SRR9220490.asm1 (Gibbons-Lab/2021_microbiome_course_data): Valine, leucine, and isoleucine metabolism
Organism: an organism or community that the file does not name
24 reactions and 31 genes.
The model file names no subsystems; reactions are grouped by the subsystem or pathway that their identifiers have in BiGG, VMH, KEGG or MetaCyc, so a group may be only a fragment of its pathway.

- (S)-3-Hydroxyisobutyryl-CoA + H2O → 3-Hydroxy-2-methylpropanoate + CoA + H+ in the cytosol. 3-hydroxyisobutyryl-CoA hydrolase (EC 3.1.2.4), no gene assigned. MetaNetX MNXR137943.
- 3-Hydroxy-2-methylpropanoate + NAD+ → H+ + (S)-Methylmalonate semialdehyde + NADH in the cytosol. 3-hydroxyisobutyrate dehydrogenase (EC 1.1.1.35), encoded by k141_154_155. MetaNetX MNXR100633.
- L-Alanine + (S)-Methylmalonate semialdehyde ⇌ L-3-Amino-isobutanoate + Pyruvate in the cytosol. L 3 aminoisobutyrate transaminase, encoded by k141_94_208.
- 2-Oxobutanoate + H+ + Pyruvate → (S)-2-Aceto-2-hydroxybutanoate + CO2 in the cytosol. 2-aceto-2-hydroxybutanoate synthase (EC 2.2.1.6), encoded by k141_120_4 or k141_73_60 or k141_73_61 or k141_97_107 or (k141_104_14 and k141_104_15) or (k141_120_4 and k141_120_5) or (k141_120_4 and k141_73_60) or (k141_73_60 and k141_73_61) or (k141_73_60 and k141_94_60) or (k141_73_60 and k141_97_107). Rhea 27654, 27655; KEGG R08648; MetaNetX MNXR95260.
- (S)-2-Aceto-2-hydroxybutanoate + H+ + NADPH ⇌ (R)-2,3-Dihydroxy-3-methylpentanoate + NADP+ in the cytosol. Ketol-acid reductoisomerase (2-Acetolactate) (EC 1.1.1.86), encoded by k141_120_10. Rhea 13493, 13494; MetaNetX MNXR100902.
- (R)-2,3-Dihydroxy-3-methylpentanoate → (S)-3-Methyl-2-oxopentanoate + H2O in the cytosol. Dihydroxy-acid dehydratase (2,3-dihydroxy-3-methylpentanoate) (EC 4.2.1.9), encoded by k141_120_7 or k141_179_47. Rhea 27694, 27695; KEGG R05070; MetaNetX MNXR97359.
- 2-Oxoglutarate + L-Isoleucine ⇌ (S)-3-Methyl-2-oxopentanoate + L-Glutamate in the cytosol. Isoleucine transaminase (EC 2.6.1.42), encoded by k141_120_6 or k141_13_57. Rhea 24801, 24802; KEGG R02199; MetaNetX MNXR96228.
- 2-Oxoglutarate + L-Leucine ⇌ 4-Methyl-2-oxopentanoate + L-Glutamate in the cytosol. Leucine transaminase (EC 2.6.1.42, 2.6.1.6, 2.6.1.67), encoded by k141_120_6 or k141_13_57. Rhea 18321, 18322; KEGG R01090; MetaNetX MNXR96229.
- 4-Methyl-2-oxopentanoate + L-Glutamate → 2-Oxoglutarate + L-Leucine in the cytosol. Leucine transaminase (irreversible) (EC 2.6.1.42, 2.6.1.6, 2.6.1.67), encoded by k141_120_6 or k141_159_85. Rhea 18321, 18322; KEGG R01090; MetaNetX MNXR96229.
- 2-Oxoglutarate + L-Valine ⇌ 3-Methyl-2-oxobutanoate + L-Glutamate in the cytosol. Valine transaminase (EC 2.6.1.42, 2.6.1.6), encoded by k141_120_6 or k141_13_57. Rhea 24813, 24814; KEGG R01214; MetaNetX MNXR96230.
- 3-Methyl-2-oxobutanoate + Acetyl-CoA + H2O → 3-Carboxy-3-hydroxy-4-methylpentanoate + CoA + H+ in the cytosol. 2-isopropylmalate synthase (EC 2.3.3.13), encoded by k141_73_63. Rhea 21524, 21525; KEGG R01213; MetaNetX MNXR100879.
- 2-Isopropylmaleate + H2O ⇌ 3-Carboxy-3-hydroxy-4-methylpentanoate in the cytosol. 2-isopropylmalate hydratase (EC 4.2.1.33), encoded by k141_73_65 or k141_73_66 or (k141_73_65 and k141_73_66). Rhea 16293, 16294; KEGG R03968; MetaNetX MNXR100826.
- 3-Methyl-2-oxobutanoate + L-Alanine ⇌ Pyruvate + L-Valine in the cytosol. Valine-pyruvate aminotransferase (EC 2.6.1.66), encoded by k141_142_23. Rhea 22912, 22913; KEGG R01215; MetaNetX MNXR105217.
- H+ + 2 Pyruvate → (S)-2-Acetolactate + CO2 in the cytosol. Acetolactate synthase (EC 2.2.1.6), encoded by k141_120_4 or k141_120_8 or k141_73_60 or k141_73_61 or k141_97_107 or (k141_104_14 and k141_104_15) or (k141_120_4 and k141_120_5) or (k141_120_4 and k141_73_60) or (k141_73_60 and k141_73_61) or (k141_73_60 and k141_94_60). Rhea 25249, 25250; KEGG R00226; MetaNetX MNXR95271.
- (R)-2,3-Dihydroxy-3-methylbutanoate + NADP+ ⇌ (S)-2-Acetolactate + H+ + NADPH in the cytosol. Ketol-acid reductoisomerase (2,3-dihydroxy-3-methylbutanoate) (EC 1.1.1.383, 1.1.1.86), encoded by k141_120_10. Rhea 22068, 22069; KEGG R04439; MetaNetX MNXR97523.
- (R)-2,3-Dihydroxy-3-methylbutanoate → 3-Methyl-2-oxobutanoate + H2O in the cytosol. Dihydroxy-acid dehydratase (2,3-dihydroxy-3-methylbutanoate) (EC 4.2.1.9), encoded by k141_120_7 or k141_179_47. Rhea 24809, 24810; KEGG R04441; MetaNetX MNXR97358.
- 2 methylbutyraldehyde + NADH ⇌ H+ + Isobutanol + NAD+ in the cytosol. IBHH, encoded by k141_142_4 or k141_70_60.
- 3-Carboxy-2-hydroxy-4-methylpentanoate + NAD+ → 3-Carboxy-4-methyl-2-oxopentanoate + H+ + NADH in the cytosol. 3-isopropylmalate dehydrogenase (EC 1.1.1.85), encoded by k141_13_13 or k141_179_101 or k141_73_64. Rhea 10892, 10893; KEGG R04426; MetaNetX MNXR100878.
- 3-Carboxy-4-methyl-2-oxopentanoate + H+ → 4-Methyl-2-oxopentanoate + CO2 in the cytosol. 2-Oxo-4-methyl-3-carboxypentanoate decarboxylation (EC 1.1.1.85), encoded by k141_13_13 or k141_73_64 (can also be spontaneous). Rhea 25078, 25079; KEGG R01652; MetaNetX MNXR102180.
- 3-Carboxy-2-hydroxy-4-methylpentanoate ⇌ 2-Isopropylmaleate + H2O in the cytosol. 3-isopropylmalate dehydratase (EC 4.2.1.33), encoded by k141_73_65 or k141_73_66 or (k141_73_65 and k141_73_66). Rhea 10676, 10677; KEGG R04001; MetaNetX MNXR100827.
- 3-Methylbutanoic acid + ATP + CoA → AMP + Isovaleryl-CoA + Diphosphate in the cytosol. Isovaleryl CoA synthetase, encoded by k141_106_14.
- 2-Methyl-3-oxopropanoate + CoA + NAD+ → CO2 + NADH + Propanoyl-CoA in the cytosol. Methylmalonate semialdehyde dehydrogenase (EC 1.2.1.27), encoded by k141_97_172. KEGG R00922; MetaNetX MNXR101662.
- L-Threonine → 2-Oxobutanoate + Ammonium in the cytosol. L-threonine deaminase (EC 4.3.1.19), encoded by k141_120_8 or k141_154_149 or k141_179_87 or k141_45_139 or k141_73_60 or k141_73_61. Rhea 22108, 22109; KEGG R00996; MetaNetX MNXR104714.
- 2-Oxobutanoate + Hydroxy ethyl Thiamin diphosphate → (S)-2-Aceto-2-hydroxybutanoate + Thiamine diphosphate in the cytosol. Isoleucine biosynthesi step i, encoded by (k141_104_14 and k141_104_15) or (k141_120_4 and k141_120_5) or (k141_73_60 and k141_73_61). MetaNetX MNXR105294.

Genes: k141_94_208, k141_120_4, k141_73_60, k141_73_61, k141_97_107, k141_104_14, k141_104_15, k141_120_5, k141_94_60, k141_120_8, k141_120_7, k141_179_47, k141_154_155, k141_142_4, k141_70_60, k141_120_6, k141_13_57, k141_13_13, k141_179_101, k141_73_64, k141_73_65, k141_73_66, k141_73_63, k141_106_14, k141_120_10, k141_159_85, k141_97_172, k141_154_149, k141_179_87, k141_45_139, k141_142_23